Arginine and proline metabolism in Gottschalkia purinilyticum DSM 1384
Subsystem of AGORA2 Gottschalkia purinilyticum DSM 1384, a genome-scale metabolic model of Gottschalkia purinilyticum DSM 1384, version 2.01. It holds 19 reactions and 24 genes.
Reactions are grouped by the subsystem they have in other AGORA2 strains.

1. 5-deoxyadenosine nuclosidase
   5-Deoxyadenosine + H2O -> 5-deoxyribose + Adenine  (cytoplasm)

2. acetylornithine transaminase, EC 2.6.1.11
   N(2)-acetyl-L-ornithine + 2-Oxoglutarate <-> 2-acetamido-5-oxopentanoate + L-glutamate  (cytoplasm)
   Genes: CLPU_RS04050

3. glutamate 5-kinase, EC 2.7.2.11
   ATP + L-glutamate -> ADP + L-Glutamate 5-phosphate  (cytoplasm)
   Genes: CLPU_RS00850

4. Glutamate-5-semialdehyde dehydrogenase, reversible, EC 1.2.1.41
   L-Glutamate 5-phosphate + H+ + NADPH <-> L-Glutamate 5-semialdehyde + NADP+ + phosphate  (cytoplasm)
   Genes: CLPU_RS00845

5. ornithine transacetylase, EC 2.3.1.35
   N(2)-acetyl-L-ornithine + L-glutamate <-> N-acetyl-L-glutamate(2-) + Ornithine  (cytoplasm)
   Genes: CLPU_RS04060

6. acetylglutamate kinase, EC 2.7.2.8
   N-acetyl-L-glutamate(2-) + ATP -> N-acetyl-L-gamma-glutamyl phosphate(3-) + ADP  (cytoplasm)
   Genes: CLPU_RS04055

7. ornithine cyclodeaminase, EC 4.3.1.12
   Ornithine -> Ammonium + L-proline  (cytoplasm)
   Genes: CLPU_RS09565

8. L-ProlineNADP+ 5-oxidoreductase, EC 1.5.1.2
   NADP+ + L-proline <-> 1-Pyrroline-5-carboxylate + 2 H+ + NADPH  (cytoplasm)
   Genes: CLPU_RS11905

9. L-ProlineNAD+ 5-Oxidoreductase, EC 1.5.1.2, 1.5.99.8
   NAD+ + L-proline -> 1-Pyrroline-5-carboxylate + 2 H+ + NADH  (cytoplasm)
   Genes: CLPU_RS11905

10. Adenosylmethionine Decarboxylase, EC 4.1.1.50
   S-Adenosyl-L-methionine + H+ -> S-Adenosylmethioninamine + CO2  (cytoplasm)
   Genes: CLPU_RS03055

11. arginine decarboxylase, EC 4.1.1.19
   L-arginine + H+ -> agmatinium(2+) + CO2  (cytoplasm)
   Genes: CLPU_RS03080 or CLPU_RS12510

12. Agmantine deiminase, EC 3.5.3.12
   agmatinium(2+) + H2O -> N-Carbamoylputrescine + Ammonium  (cytoplasm)
   Genes: CLPU_RS15640 or CLPU_RS08955

13. agmatinase, EC 3.5.3.11
   agmatinium(2+) + H2O -> Putrescine + Urea  (cytoplasm)
   Genes: CLPU_RS03045

14. urease, EC 3.5.1.5
   H2O + 2 H+ + Urea -> CO2 + 2 Ammonium  (cytoplasm)
   Genes: CLPU_RS12415 and unknown gene and CLPU_RS16770

15. L-Erythro-4-Hydroxyglutamate:2-Oxoglutarate Aminotransferase, EC 2.6.1.1
   2-Oxoglutarate + erythro-4-hydroxy-L-glutamate(1-) -> 4-hydroxy-2-oxoglutarate(2-) + L-glutamate  (cytoplasm)
   Genes: CLPU_RS07465 or CLPU_RS05185 or CLPU_RS07190 or CLPU_RS07455 or CLPU_RS09570 or CLPU_RS01980

16. methylthioadenosine nucleosidase, EC 3.2.2.16
   5-Methylthioadenosine + H2O -> 5-Methylthio-D-ribose + Adenine  (cytoplasm)
   Genes: CLPU_RS09720 and CLPU_RS09720

17. 5-methylthioribose kinase, EC 2.7.1.100
   5-Methylthio-D-ribose + ATP -> 5-Methylthio-5-deoxy-D-ribose 1-phosphate + ADP + H+  (cytoplasm)
   Genes: CLPU_RS12750

18. Spermidine acetyltransferase, EC 2.3.1.57
   Acetyl-CoA + Spermidine -> N(1)-acetylspermidinium(2+) + CoA + H+  (cytoplasm)
   Genes: CLPU_RS08930

19. Spermidine acetyltransferase (N8), EC 2.3.1.57, 2.6.1.29
   Acetyl-CoA + Spermidine -> CoA + H+ + N(8)-acetylspermidinium(2+)  (cytoplasm)
   Genes: CLPU_RS08930

Genes: CLPU_RS04055, CLPU_RS04050, CLPU_RS03055, CLPU_RS15640, CLPU_RS08955, CLPU_RS03045, CLPU_RS03080, CLPU_RS12510, CLPU_RS07465, CLPU_RS05185, CLPU_RS07190, CLPU_RS07455, CLPU_RS09570, CLPU_RS01980, CLPU_RS00845, CLPU_RS00850, CLPU_RS09720, CLPU_RS12750, CLPU_RS09565, CLPU_RS04060, CLPU_RS11905, CLPU_RS08930, CLPU_RS12415, CLPU_RS16770